Transport, extracellular in Enterococcus faecalis str Symbioflor 1 (part 2 of 2)
Subsystem of AGORA2 Enterococcus faecalis str Symbioflor 1, a genome-scale metabolic model of Enterococcus faecalis str Symbioflor 1, version 2.01. It holds 171 reactions and 187 genes.

81. Glycyl-L-phenylalanine transport via ABC system (GLYPHEabc)
   ATP [cytosol] + Glycylphenylalanine [extracellular space] + H2O [cytosol] → ADP [cytosol] + Glycylphenylalanine [cytosol] + H+ [cytosol] + phosphate [cytosol]
   Genes: (EFS1_RS12995 or EFS1_RS03810) or (EFS1_RS03800 or EFS1_RS12985) or (EFS1_RS03805 or EFS1_RS13000) or (EFS1_RS03785 or EFS1_RS06575 or EFS1_RS00300 or EFS1_RS03360 or EFS1_RS12895 or EFS1_RS11235 or EFS1_RS02490 or EFS1_RS08255 or EFS1_RS12700 or EFS1_RS02495 or EFS1_RS12980)

82. Glycyl-L-proline transport via ABC system (GLYPROabc)
   ATP [cytosol] + Glycylproline [extracellular space] + H2O [cytosol] → ADP [cytosol] + Glycylproline [cytosol] + H+ [cytosol] + phosphate [cytosol]
   Genes: (EFS1_RS12995 or EFS1_RS03810) or (EFS1_RS12985 or EFS1_RS03800) or (EFS1_RS03805 or EFS1_RS13000) or (EFS1_RS06575 or EFS1_RS03785 or EFS1_RS03360 or EFS1_RS00300 or EFS1_RS12895 or EFS1_RS11235 or EFS1_RS08255 or EFS1_RS02490 or EFS1_RS12700 or EFS1_RS02495 or EFS1_RS12980)

83. Glycyl-L-tyrosine transport via ABC system (GLYTYRabc)
   ATP [cytosol] + Glycyl-L-tyrosine [extracellular space] + H2O [cytosol] → ADP [cytosol] + Glycyl-L-tyrosine [cytosol] + H+ [cytosol] + phosphate [cytosol]
   Genes: (EFS1_RS12995 or EFS1_RS03810) or (EFS1_RS03800 or EFS1_RS12985) or (EFS1_RS13000 or EFS1_RS03805) or (EFS1_RS00300 or EFS1_RS03360 or EFS1_RS03785 or EFS1_RS06575 or EFS1_RS12700 or EFS1_RS02495 or EFS1_RS12980 or EFS1_RS11235 or EFS1_RS12895 or EFS1_RS08255 or EFS1_RS02490)

84. Glycine Reversible Transport via Proton Symport (GLYt2r)
   Glycine [extracellular space] + H+ [extracellular space] ⇌ Glycine [cytosol] + H+ [cytosol]
   Genes: 1261557.3.931_7.peg

85. guanine transport in via proton symport (GUAt2)
   Guanine [extracellular space] + H+ [extracellular space] → Guanine [cytosol] + H+ [cytosol]

86. H2O Transport via Diffusion (H2Ot)
   H2O [extracellular space] ⇌ H2O [cytosol]

87. Heme transport via ABC system (HEMEti), EC 3.6.3.41
   ATP [cytosol] + H2O [cytosol] + Protoheme [extracellular space] → ADP [cytosol] + H+ [cytosol] + Protoheme [cytosol] + phosphate [cytosol]

88. Mercury (Hg+2) ABC transporter (HG2abc)
   ATP [cytosol] + H2O [cytosol] + Hg2+ [cytosol] → ADP [cytosol] + H+ [cytosol] + Hg2+ [extracellular space] + phosphate [cytosol]
   Genes: EFS1_RS03625 or EFS1_RS10755 or EFS1_RS06370 or EFS1_RS03130

89. L-histidine reversible transport via proton symport (HISt2r)
   H+ [extracellular space] + L-histidine [extracellular space] ⇌ H+ [cytosol] + L-histidine [cytosol]

90. Hydroxymethylpyrimidine transport via ABC (HMPyrABC)
   4-Amino-5-hydroxymethyl-2-methylpyrimidine [extracellular space] + ATP [cytosol] + H2O [cytosol] → 4-Amino-5-hydroxymethyl-2-methylpyrimidine [cytosol] + ADP [cytosol] + H+ [cytosol] + phosphate [cytosol]
   Genes: 1261557.3.2232_28.peg or 1261557.3.2234_26.peg

91. Hypoxanthine Transport (HYXNt)
   Hypoxanthine [extracellular space] ⇌ Hypoxanthine [cytosol]
   Genes: EFS1_RS04495 or EFS1_RS12270

92. L-isoleucine reversible transport via proton symport (ILEt2r)
   H+ [extracellular space] + L-isoleucine [extracellular space] ⇌ H+ [cytosol] + L-isoleucine [cytosol]
   Genes: EFS1_RS00925

93. Lactose transport via PEP:Pyr PTS (LACpts), EC 2.8.3.1
   Lactose [extracellular space] + Phosphoenolpyruvate [cytosol] → Lactose 6-phosphate [cytosol] + Pyruvate [cytosol]
   Genes: EFS1_RS02385 or EFS1_RS02380 or EFS1_RS02385

94. L-leucine reversible transport via proton symport (LEUt2r)
   H+ [extracellular space] + L-leucine [extracellular space] ⇌ H+ [cytosol] + L-leucine [cytosol]
   Genes: EFS1_RS00925

95. L-lysine reversible transport via proton symport (LYSt2r)
   H+ [extracellular space] + L-lysine [extracellular space] ⇌ H+ [cytosol] + L-lysine [cytosol]
   Genes: 1261557.3.187_25.peg or 1261557.3.188_27.peg

96. L-Lactate Reversible Transport via Proton Symport (L_LACt2r)
   H+ [extracellular space] + L-lactate [extracellular space] ⇌ H+ [cytosol] + L-lactate [cytosol]

97. maltohexaose transport via ABC system (MALTHXabc)
   ATP [cytosol] + H2O [cytosol] + Maltohexaose [extracellular space] → ADP [cytosol] + H+ [cytosol] + Maltohexaose [cytosol] + phosphate [cytosol]
   Genes: EFS1_RS06070 or EFS1_RS06065 or EFS1_RS06075

98. Maltotriose transport via ABC system (MALTTRabc), EC 3.6.3
   ATP [cytosol] + H2O [cytosol] + maltotriose [extracellular space] → ADP [cytosol] + H+ [cytosol] + maltotriose [cytosol] + phosphate [cytosol]
   Genes: EFS1_RS06070 and EFS1_RS06065 and EFS1_RS06075 and unknown gene

99. maltose transport via ABC system (MALTabc), EC 3.6.3.19
   ATP [cytosol] + H2O [cytosol] + Maltose [extracellular space] → ADP [cytosol] + H+ [cytosol] + Maltose [cytosol] + phosphate [cytosol]
   Genes: (EFS1_RS09665 and EFS1_RS09660 and EFS1_RS09670) or EFS1_RS03940 or (EFS1_RS06075 and EFS1_RS06070 and EFS1_RS06065)

100. maltose transport via PEP:Pyr PTS (MALTpts)
   Maltose [extracellular space] + Phosphoenolpyruvate [cytosol] → Maltose 6-phosphate [cytosol] + Pyruvate [cytosol]
   Genes: EFS1_RS02905 and (EFS1_RS00125 or EFS1_RS04035) and unknown gene and (EFS1_RS00125 or EFS1_RS04035)

101. L-malate reversible transport via proton symport (MALt2r)
   H+ [extracellular space] + L-malate [extracellular space] ⇌ H+ [cytosol] + L-malate [cytosol]

102. mannose transport via ABC transporter (MANabc)
   ATP [cytosol] + H2O [cytosol] + D-Mannose [extracellular space] → ADP [cytosol] + H+ [cytosol] + D-Mannose [cytosol] + phosphate [cytosol]

103. D-mannose transport via PEP:Pyr PTS (MANpts)
   D-Mannose [extracellular space] + Phosphoenolpyruvate [cytosol] → D-Mannose 6-phosphate [cytosol] + Pyruvate [cytosol]
   Genes: (EFS1_RS08615 or EFS1_RS00100 or EFS1_RS13505) or ((EFS1_RS13500 or EFS1_RS00095 or EFS1_RS08620) and EFS1_RS02905 and (EFS1_RS00090 or EFS1_RS00085 or EFS1_RS01830) and unknown gene and (EFS1_RS08630 or EFS1_RS00090))

104. L-methionyl-L-alanine transport via ABC system (METALAabc)
   ATP [cytosol] + H2O [cytosol] + L-methionyl-L-alanine [extracellular space] → ADP [cytosol] + H+ [cytosol] + L-methionyl-L-alanine [cytosol] + phosphate [cytosol]
   Genes: (EFS1_RS12995 or EFS1_RS03810) or (EFS1_RS03800 or EFS1_RS12985) or (EFS1_RS13000 or EFS1_RS03805) or (EFS1_RS12700 or EFS1_RS02495 or EFS1_RS12980 or EFS1_RS12895 or EFS1_RS11235 or EFS1_RS08255 or EFS1_RS02490 or EFS1_RS00300 or EFS1_RS03360 or EFS1_RS06575 or EFS1_RS03785)

105. D-methionine transport via ABC system (METDabc)
   ATP [cytosol] + H2O [cytosol] + D-Methionine [extracellular space] → ADP [cytosol] + H+ [cytosol] + D-Methionine [cytosol] + phosphate [cytosol]
   Genes: (EFS1_RS08960 or WP_002411086.1 or EFS1_RS10315 or EFS1_RS13430) and unknown gene and (EFS1_RS10320 or EFS1_RS08965)

106. L-methionine S-oxide transport via ABC system (METSOX1abc)
   ATP [cytosol] + H2O [cytosol] + L-Methionine Sulfoxide [extracellular space] → ADP [cytosol] + H+ [cytosol] + L-Methionine Sulfoxide [cytosol] + phosphate [cytosol]
   Genes: unknown gene and (EFS1_RS10320 or EFS1_RS08965) and (EFS1_RS13430 or WP_002411086.1 or EFS1_RS08960 or EFS1_RS10315)

107. L-methionine R-oxide transport via ABC system (METSOX2abc)
   ATP [cytosol] + H2O [cytosol] + L-methionine-R-sulfoxide [extracellular space] → ADP [cytosol] + H+ [cytosol] + L-methionine-R-sulfoxide [cytosol] + phosphate [cytosol]
   Genes: (EFS1_RS10315 or EFS1_RS08960 or WP_002411086.1 or EFS1_RS13430) and (EFS1_RS10320 or EFS1_RS08965) and unknown gene

108. L-methionine transport via ABC system (METabc)
   ATP [cytosol] + H2O [cytosol] + L-methionine [extracellular space] → ADP [cytosol] + H+ [cytosol] + L-methionine [cytosol] + phosphate [cytosol]
   Genes: 1261557.3.1742_25.peg or 1261557.3.1744_23.peg or 1261557.3.1752_28.peg or 1261557.3.1753_27.peg or 1261557.3.1754_26.peg or 1261557.3.2011_25.peg or 1261557.3.2620_25.peg or 1261557.3.2622_23.peg or 1261557.3.928_23.peg

109. Menaquinone Secretion/ Uptake (Menaquinone 8) (MK8t)
   Menaquinone 8 [cytosol] ⇌ Menaquinone 8 [extracellular space]

110. mannitol transport via PEP:Pyr PTS (MNLpts)
   D-Mannitol [extracellular space] + Phosphoenolpyruvate [cytosol] → D-Mannitol 1-phosphate [cytosol] + Pyruvate [cytosol]
   Genes: (EFS1_RS01590 or EFS1_RS01610) and (EFS1_RS01610 or EFS1_RS01590) and EFS1_RS02905 and (EFS1_RS01615 or EFS1_RS01600) and unknown gene

111. manganese transport via ABC system (MNabc), EC 3.6.3.35
   ATP [cytosol] + H2O [cytosol] + Mn2+ [extracellular space] → ADP [cytosol] + H+ [cytosol] + Mn2+ [cytosol] + phosphate [cytosol]
   Genes: EFS1_RS08935 and EFS1_RS08940 and unknown gene and EFS1_RS08930

112. manganese transport in via proton symport (MNt2)
   H+ [extracellular space] + Mn2+ [extracellular space] → H+ [cytosol] + Mn2+ [cytosol]
   Genes: EFS1_RS04655 or EFS1_RS08390

113. Menaquinone 7 secretion (MQN7te)
   Menaquinone 7 [cytosol] → Menaquinone 7 [extracellular space]

114. Transport of Thf, Extracellular (MTHFTe)
   5-Methyltetrahydrofolate [cytosol] → 5-Methyltetrahydrofolate [extracellular space]

115. Nicotinic acid transport in via ABC transporter (NACabc)
   ATP [cytosol] + H2O [cytosol] + Nicotinate [extracellular space] → ADP [cytosol] + H+ [cytosol] + Nicotinate [cytosol] + phosphate [cytosol]
   Genes: 1261557.3.762.peg

116. Sodium Proton Antiporter (H:Na Is 1:1) (NAt3_1)
   H+ [extracellular space] + Sodium [cytosol] ⇌ H+ [cytosol] + Sodium [extracellular space]
   Genes: (EFS1_RS06895 or EFS1_RS01330) or ((EFS1_RS06895 or EFS1_RS01330) and (WP_002363118.1 or WP_002385359.1))

117. Transport of Ammonium ion (NH4tb), EC 3.2.1.18
   Ammonium [extracellular space] ⇌ Ammonium [cytosol]

118. NMN permease (NMNP)
   NMN [extracellular space] → NMN [cytosol]
   Genes: 1261557.3.583_8.peg

119. O2 transport in via diffusion (O2t5i)
   O2 [extracellular space] → O2 [cytosol]

120. Lead (Pb+2) ABC transporter (PBt)
   ATP [cytosol] + H2O [cytosol] + Lead [cytosol] → ADP [cytosol] + H+ [cytosol] + Lead [extracellular space] + phosphate [cytosol]
   Genes: EFS1_RS03130 or EFS1_RS06370 or EFS1_RS10755 or EFS1_RS03625

121. phosphate transport via ABC system (PIabc), EC 3.6.3.27
   ATP [cytosol] + H2O [cytosol] + phosphate [extracellular space] → ADP [cytosol] + H+ [cytosol] + 2 phosphate [cytosol]
   Genes: EFS1_RS08095 and EFS1_RS08100 and (EFS1_RS08105 or EFS1_RS07550) and (EFS1_RS08085 or EFS1_RS08090)

122. Transport of Orthophosphate (PIt6b), EC 3.2.1.18
   H+ [extracellular space] + phosphate [extracellular space] ⇌ H+ [cytosol] + phosphate [cytosol]
   Genes: EFS1_RS10095

123. Pantothenate transport via ECF transporter (PNTOabc)
   ATP [cytosol] + H2O [cytosol] + (R)-Pantothenate [extracellular space] → ADP [cytosol] + H+ [cytosol] + phosphate [cytosol] + (R)-Pantothenate [cytosol]

124. Diphosphate export via proton symport (PPIt2e)
   H+ [cytosol] + Diphosphate [cytosol] → H+ [extracellular space] + Diphosphate [extracellular space]
   Genes: EFS1_RS10095

125. L-proline transport via ABC system (PROabc)
   ATP [cytosol] + H2O [cytosol] + L-proline [extracellular space] → ADP [cytosol] + H+ [cytosol] + phosphate [cytosol] + L-proline [cytosol]
   Genes: EFS1_RS02725 or EFS1_RS02730

126. Putrescine-ABC transport (PTRCabc), EC 3.6.3.31
   ATP [cytosol] + H2O [cytosol] + Putrescine [extracellular space] → ADP [cytosol] + H+ [cytosol] + phosphate [cytosol] + Putrescine [cytosol]
   Genes: (EFS1_RS05430 or EFS1_RS10880) and unknown gene and (EFS1_RS10890 or EFS1_RS05435) and unknown gene and (EFS1_RS05425 or EFS1_RS10885) and unknown gene and (EFS1_RS05440 or EFS1_RS10875)

127. Pyridoxamine transport via ECF transporter (PYDAMabc)
   ATP [cytosol] + H2O [cytosol] + Pyridoxamine [extracellular space] → ADP [cytosol] + H+ [cytosol] + phosphate [cytosol] + Pyridoxamine [cytosol]

128. Pyridoxine transport via ECF transporter (PYDXNabc)
   ATP [cytosol] + H2O [cytosol] + Pyridoxine [extracellular space] → ADP [cytosol] + H+ [cytosol] + phosphate [cytosol] + Pyridoxine [cytosol]
   Genes: 1261557.3.1691_18.peg

129. Pyridoxal transport via ECF transporter (PYDXabc)
   ATP [cytosol] + H2O [cytosol] + Pyridoxal [extracellular space] → ADP [cytosol] + H+ [cytosol] + phosphate [cytosol] + Pyridoxal [cytosol]

130. Ubiquinone-8 uptake via ABC transporter (Q8abc)
   ATP [cytosol] + H2O [cytosol] + Ubiquinone-8 [extracellular space] → ADP [cytosol] + H+ [cytosol] + phosphate [cytosol] + Ubiquinone-8 [cytosol]

131. beta-glucuronidase reaction product export R406 (R406te)
   R406 [cytosol] → R406 [extracellular space]

132. R788 (Fostamatinib) transport in via proton symport (R788t2)
   H+ [extracellular space] + R788 (Fostamatinib) [extracellular space] → H+ [cytosol] + R788 (Fostamatinib) [cytosol]

133. riboflavin transport in via proton symport reversible (RIBFLVt2r)
   H+ [extracellular space] + Riboflavin [extracellular space] ⇌ H+ [cytosol] + Riboflavin [cytosol]
   Genes: EFS1_RS06735

134. Riboflavin Transport (ATP Dependent) (RIBFLVt3)
   ATP [cytosol] + H2O [cytosol] + Riboflavin [extracellular space] → ADP [cytosol] + H+ [cytosol] + phosphate [cytosol] + Riboflavin [cytosol]
   Genes: 1261557.3.1298.peg

135. salicin transport via PEP:Pyr PTS (SALCpts)
   Phosphoenolpyruvate [cytosol] + Salicin [extracellular space] → Pyruvate [cytosol] + Salicin 6-phosphate [cytosol]
   Genes: unknown gene and (EFS1_RS07055 or EFS1_RS10635) and EFS1_RS02905 and (EFS1_RS10635 or EFS1_RS07055) and (EFS1_RS10635 or EFS1_RS07055)

136. D sorbitol transport via PEPPyr PTS (SBTpts)
   Phosphoenolpyruvate [cytosol] + D-glucitol [extracellular space] → Pyruvate [cytosol] + D-Sorbitol 6-phosphate [cytosol]
   Genes: EFS1_RS02905 and EFS1_RS13915 and EFS1_RS13910 and EFS1_RS13905 and unknown gene

137. L-serine reversible transport via proton symport (SERt2r)
   H+ [extracellular space] + L-serine [extracellular space] ⇌ H+ [cytosol] + L-serine [cytosol]

138. sulfate transport in via proton symport (SO4t2)
   H+ [extracellular space] + sulfate [extracellular space] ⇌ H+ [cytosol] + sulfate [cytosol]
   Genes: EFS1_RS03855 or EFS1_RS12505 or WP_002380126.1

139. spermidine transport via ABC system (SPMDabc), EC 3.6.3.31
   ATP [cytosol] + H2O [cytosol] + Spermidine [extracellular space] → ADP [cytosol] + H+ [cytosol] + phosphate [cytosol] + Spermidine [cytosol]
   Genes: (EFS1_RS05440 or EFS1_RS10875) and unknown gene and (EFS1_RS05425 or EFS1_RS10885) and unknown gene and (EFS1_RS05435 or EFS1_RS10890) and (EFS1_RS05430 or EFS1_RS10880) and unknown gene

140. succinate transport via proton symport (SUCCt2r)
   H+ [extracellular space] + Succinate [extracellular space] ⇌ H+ [cytosol] + Succinate [cytosol]

141. sucrose transport via PEP:Pyr PTS (SUCpts), EC 2.7.1.69
   Phosphoenolpyruvate [cytosol] + Sucrose [extracellular space] → Pyruvate [cytosol] + Sucrose 6-phosphate [cytosol]
   Genes: (EFS1_RS10060 or EFS1_RS07025) and EFS1_RS02905 and unknown gene and (EFS1_RS10060 or EFS1_RS07025)

142. Tetrahydrofolate secretion (THFte)
   5,6,7,8-Tetrahydrofolate [cytosol] → 5,6,7,8-Tetrahydrofolate [extracellular space]

143. thiamine transport via ABC system (THMabc)
   ATP [cytosol] + H2O [cytosol] + Thiamin [extracellular space] → ADP [cytosol] + H+ [cytosol] + phosphate [cytosol] + Thiamin [cytosol]
   Genes: 1261557.3.2488.peg

144. Thiamine Transport in via Proton Antiport (THMt3)
   H+ [cytosol] + Thiamin [extracellular space] ⇌ H+ [extracellular space] + Thiamin [cytosol]
   Genes: EFS1_RS13730

145. L-threonine reversible transport via proton symport (THRt2r)
   H+ [extracellular space] + L-threonine [extracellular space] ⇌ H+ [cytosol] + L-threonine [cytosol]

146. Trimethylamine N-oxide transport via proton symport, reversible (TMAOt2r)
   H+ [extracellular space] + Trimethylamine N-oxide [extracellular space] ⇌ H+ [cytosol] + Trimethylamine N-oxide [cytosol]

147. Trimethylamine transport via proton symport, reversible (TMAt2r)
   H+ [extracellular space] + trimethylamine [extracellular space] ⇌ H+ [cytosol] + trimethylamine [cytosol]

148. trehalose transport via PEP:Pyr PTS (TREpts), EC 2.7.1.69
   Phosphoenolpyruvate [cytosol] + Trehalose [extracellular space] → Pyruvate [cytosol] + alpha,alpha-Trehalose 6-phosphate [cytosol]
   Genes: unknown gene and EFS1_RS09620 and EFS1_RS02905 and EFS1_RS09620

149. L-tryptophan reversible transport via proton symport (TRPt2r)
   H+ [extracellular space] + L-tryptophan [extracellular space] ⇌ H+ [cytosol] + L-tryptophan [cytosol]

150. Tyramine transport in via proton symport reversible (TYMt2r)
   H+ [extracellular space] + Tyramine [extracellular space] ⇌ H+ [cytosol] + Tyramine [cytosol]

151. L-tyrosine reversible transport via proton symport (TYRt2r)
   H+ [extracellular space] + L-tyrosine [extracellular space] ⇌ H+ [cytosol] + L-tyrosine [cytosol]
   Genes: 1261557.3.483.peg

152. uracil transport in via proton symport (URAt2)
   H+ [extracellular space] + uracil [extracellular space] → H+ [cytosol] + uracil [cytosol]
   Genes: EFS1_RS13730 or EFS1_RS07625

153. L-valine reversible transport via proton symport (VALt2r)
   H+ [extracellular space] + L-valine [extracellular space] ⇌ H+ [cytosol] + L-valine [cytosol]
   Genes: EFS1_RS00925

154. xanthine transport in via proton symport (XANt2)
   H+ [extracellular space] + Xanthine [extracellular space] → H+ [cytosol] + Xanthine [cytosol]
   Genes: 1261557.3.1896.peg

155. zinc transport via ABC system (ZNabc), EC 3.6.3.5
   ATP [cytosol] + H2O [cytosol] + Zinc [extracellular space] → ADP [cytosol] + H+ [cytosol] + phosphate [cytosol] + Zinc [cytosol]
   Genes: EFS1_RS00280 and EFS1_RS00270 and EFS1_RS00275

156. Major Facilitator (Mfs) Tcdb:2.A.18.6.3 (r1144)
   L-glutamate [extracellular space] + Sodium [extracellular space] → L-glutamate [cytosol] + Sodium [cytosol]
   Genes: EFS1_RS01500

157. Major Facilitator(MFS) TCDB:2.A.1.14.6 (r2137)
   Chloride [extracellular space] ⇌ Chloride [cytosol]
   Genes: EFS1_RS12540

158. 7-Aminoclonazepam transport, reversible, hypothetical reaction (t7ACZP)
   7-Aminoclonazepam [extracellular space] ⇌ 7-Aminoclonazepam [cytosol]

159. 7-Amino Nitrozepam transport, reversible, hypothetical reaction (tANZP)
   7-Amino Nitrozepam [extracellular space] ⇌ 7-Amino Nitrozepam [cytosol]

160. Chloramphenicol transport, reversible, hypothetical reaction (tCAP)
   Chloramphenicol [extracellular space] ⇌ Chloramphenicol [cytosol]

161. Clonazepam transport, reversible, hypothetical reaction (tCZP)
   Clonazepam [extracellular space] ⇌ Clonazepam [cytosol]

162. Nitrosochloramphenicol transport, reversible, hypothetical reaction (tNCAP)
   Nitrosochloramphenicol [extracellular space] ⇌ Nitrosochloramphenicol [cytosol]

163. Nitrazepam transport, reversible, hypothetical reaction (tNZP)
   Nitrazepam, Benzalin, Neozepam [extracellular space] ⇌ Nitrazepam, Benzalin, Neozepam [cytosol]

164. Copper transport via ABC system (Cuabc), EC 3.6.3.4
   ATP [cytosol] + Cu2+ [extracellular space] + H2O [cytosol] → ADP [cytosol] + Cu2+ [cytosol] + H+ [cytosol] + phosphate [cytosol]
   Genes: EFS1_RS10755 or WP_002409318.1 or EFS1_RS03625 or EFS1_RS01340 or EFS1_RS03130 or EFS1_RS06370

165. Copper export via ATPase (Cut1), EC 3.6.3, 3.6.3.4
   ATP [cytosol] + Cu2+ [cytosol] + H2O [cytosol] → ADP [cytosol] + Cu2+ [extracellular space] + H+ [cytosol] + phosphate [cytosol]
   Genes: EFS1_RS10755 or WP_002409318.1 or EFS1_RS01340 or EFS1_RS03625 or EFS1_RS03130 or EFS1_RS06370

166. potassium transport via uniport reversible (facilitated diffusion) (Kt1r)
   potassium [extracellular space] ⇌ potassium [cytosol]

167. potassium proton antiporter irreversible (Kt3)
   H+ [extracellular space] + potassium [cytosol] → H+ [cytosol] + potassium [extracellular space]
   Genes: EFS1_RS01325 or EFS1_RS11885

168. magnesium transport via ABC system (MG2abc), EC 3.6.3.2
   ATP [cytosol] + H2O [cytosol] + magnesium [extracellular space] → ADP [cytosol] + H+ [cytosol] + magnesium [cytosol] + phosphate [cytosol]

169. magnesium transport in/out via permease (no H+) (MGt5)
   magnesium [cytosol] ⇌ magnesium [extracellular space]
   Genes: EFS1_RS04215

170. D-ribose transport out via ABC system (RIBABCte)
   ATP [cytosol] + H2O [cytosol] + D-ribose [cytosol] → ADP [cytosol] + H+ [cytosol] + phosphate [cytosol] + D-ribose [extracellular space]
   Genes: unknown genes and EFS1_RS12295 and unknown gene

171. D-ribose transport via ABC system (RIBabc), EC 3.6.3.17
   ATP [cytosol] + H2O [cytosol] + D-ribose [extracellular space] → ADP [cytosol] + H+ [cytosol] + phosphate [cytosol] + D-ribose [cytosol]
   Genes: (unknown gene and EFS1_RS12295 and unknown genes or EFS1_RS12290